Lactobacillus crispatus strain VMC8 (Tjmoutinho/Lactobacillus): Nicotinate and nicotinamide metabolism
Organism: Lactobacillus crispatus
8 reactions and 7 genes.
The model file names no subsystems; reactions are grouped by the subsystem or pathway that their identifiers have in BiGG, VMH, KEGG or MetaCyc, so a group may be only a fragment of its pathway.

1. Nicotinamide amidohydrolase, EC 3.5.1.19, 3.5.1.4
   H2O + Nicotinamide => NH3 + Niacin  (cytosol)
   Genes: 47770__SBML_DOT!SBML_DOT__peg_._1019

2. Nicotinate D-ribonucleotide:diphosphate phosphoribosyltransferase, EC 2.4.2.11
   PPi + Nicotinate ribonucleotide <=> PRPP + Niacin  (cytosol)
   Genes: 47770__SBML_DOT!SBML_DOT__peg_._2114

3. Nicotinate-nucleotide:pyrophosphate phosphoribosyltransferase (carboxylating), EC 2.4.2.19
   H+ + PRPP + Quinolinate => CO2 + PPi + Nicotinate ribonucleotide  (cytosol)
   Genes: 47770__SBML_DOT!SBML_DOT__peg_._1313

4. ATP:nicotinamide-nucleotide adenylyltransferase, EC 2.7.7.1, 2.7.7.18
   ATP + Nicotinate ribonucleotide <=> PPi + Deamido-NAD  (cytosol)
   Genes: 47770__SBML_DOT!SBML_DOT__peg_._52 or 47770__SBML_DOT!SBML_DOT__peg_._52

5. deamido-NAD+:ammonia ligase (AMP-forming), EC 6.3.1.5, 6.3.5.1
   ATP + NH3 + Deamido-NAD => NAD + PPi + AMP + 2 H+  (cytosol)
   Genes: 47770__SBML_DOT!SBML_DOT__peg_._2113

6. ATP:N-ribosylnicotinamide 5'-phosphotransferase, EC 2.7.1.22
   ATP + N-Ribosylnicotinamide <=> ADP + H+ + Nicotinamide ribonucleotide  (cytosol)
   Genes: 47770__SBML_DOT!SBML_DOT__peg_._1849

7. ATP:nicotinamide-nucleotide adenylyltransferase, EC 2.7.7.1, 2.7.7.18
   ATP + Nicotinamide ribonucleotide <=> NAD + PPi  (cytosol)
   Genes: 47770__SBML_DOT!SBML_DOT__peg_._52

8. ATP:NAD+ 2'-phosphotransferase, EC 2.7.1.23
   ATP + NAD <=> NADP + ADP + H+  (cytosol)
   Genes: 47770__SBML_DOT!SBML_DOT__peg_._381